Cationic antimicrobial peptide (CAMP) resistance - Sphingomonas sp. FARSPH
KEGG pathway sphf01503
Organism: Sphingomonas sp. FARSPH (Prokaryotes > Bacteria > Alphaproteobacteria > Sphingomonas)
The steps and any description are KEGG's general ones. This genome's genes are matched to them by orthology.
Class: Human Diseases > Drug resistance: antimicrobial

Cationic antimicrobial peptides (CAMPs) play an important role in host defense against microbial infection and are key components of the innate immune response. These are found among all classes of life ranging from prokaryotes to humans. In addition to the natural peptides, thousands of synthetic variants have been produced. CAMPs weaken the integrity of the bacterial inner and outer membranes and subsequently kill bacterial cells. On the other hand, bacteria have developed a number of mechanisms against CAMPs. These resistance mechanisms include decreased affinity to CAMPs by substitution of anionic cell surface constituents with cationic molecules; biosynthesis and crosslinking of cell envelope components; external trapping mechanisms that bind or neutralize the CAMPs by direct secretion of proteins, or the release of CAMPs binding molecules from the host cell surface; membrane efflux pumps; and production of peptidases.

[Interactions and regulation (reference wiring, genes placed by orthology)]
  DM480_02110 [acrA] group (DM480_02110 [acrA], DM480_03310 [acrA], DM480_04510 [acrA], DM480_12160 [acrA], DM480_17035 [acrA], DM480_17795 [acrA]) binds DM480_02105 [acrB] group (DM480_02105 [acrB], DM480_03315 [acrB], DM480_04515 [acrB], DM480_12155 [acrB], DM480_17040 [acrB], DM480_17800 [acrB]).
  The complex of DM480_02110 [acrA] group + DM480_02105 [acrB] group binds DM480_12660 [tolC]/DM480_16385 [tolC].

[Genes]
  DM480_09705: N-acetylmuramoyl-L-alanine amidase [K01448; EC 3.5.1.28]
  DM480_10155: protease [K04771; EC 3.4.21.107]
  DM480_01280: peptidylprolyl isomerase [K03767; EC 5.2.1.8]
  DM480_11970: peptidylprolyl isomerase [K03767; EC 5.2.1.8]
  DM480_02110: efflux transporter periplasmic adaptor subunit [K03585]
  DM480_03310: efflux transporter periplasmic adaptor subunit [K03585]
  DM480_04510: efflux RND transporter periplasmic adaptor subunit [K03585]
  DM480_12160: efflux transporter periplasmic adaptor subunit [K03585]
  DM480_17035: efflux RND transporter periplasmic adaptor subunit [K03585]
  DM480_17795: efflux RND transporter periplasmic adaptor subunit [K03585]
  DM480_02105: hydrophobe/amphiphile efflux-1 family RND transporter [K18138]
  DM480_03315: hydrophobe/amphiphile efflux-1 family RND transporter [K18138]
  DM480_04515: AcrB/AcrD/AcrF family protein [K18138]
  DM480_12155: AcrB/AcrD/AcrF family protein [K18138]
  DM480_17040: AcrB/AcrD/AcrF family protein [K18138]
  DM480_17800: multidrug efflux RND transporter permease subunit [K18138]
  DM480_12660: hypothetical protein [K12340]
  DM480_16385: TolC family protein [K12340]
  mprF (DM480_08980): bifunctional lysylphosphatidylglycerol flippase/synthetase MprF [K14205; EC 2.3.2.3]
